Glycine, serine and threonine metabolism in Saccharomyces cerevisiae S288C
Subsystem of The Consensus Genome-Scale Metabolic Model of Yeast (hongzhonglu/digital_cell_course), a genome-scale metabolic model of Saccharomyces cerevisiae S288C. It holds 24 reactions and 20 genes.

reaction | equation | compartment | EC | gene rule | PMID
aspartate kinase | ATP + L-aspartate -> 4-phospho-L-aspartate + ADP | cytoplasm | 2.7.2.4 | HOM3 [YER052C] | 9315655
aspartate-semialdehyde dehydrogenase | 4-phospho-L-aspartate + H+ + NADPH -> L-aspartate 4-semialdehyde + NADP(+) + phosphate | cytoplasm | 1.2.1.11 | HOM2 [YDR158W] | 2570346
homoserine dehydrogenase (NADH) | H+ + L-aspartate 4-semialdehyde + NADH -> L-homoserine + NAD | cytoplasm | 1.1.1.3 | HOM6 [YJR139C] | 8500624, 11341914
homoserine kinase | ATP + L-homoserine -> ADP + H+ + O-phospho-L-homoserine | cytoplasm | 2.7.1.39 | THR1 [YHR025W] | 8973190
threonine synthase | H2O + O-phospho-L-homoserine -> L-threonine + phosphate | cytoplasm | 4.2.3.1 | THR4 [YCR053W] | 8082795
threonine aldolase | L-threonine -> acetaldehyde + L-glycine | cytoplasm | 4.1.2.48 | GLY1 [YEL046C] | 9151955
glycine hydroxymethyltransferase | L-serine + THF <-> 5,10-methylenetetrahydrofolate + H2O + L-glycine | cytoplasm | 2.1.2.1 | SHM2 [YLR058C] | 8852837
homoserine dehydrogenase (NADP) | H+ + L-aspartate 4-semialdehyde + NADPH -> L-homoserine + NADP(+) | cytoplasm | 1.1.1.3 | HOM6 [YJR139C] | 8500624
L-allo-threonine dehydrogenase | L-allothreonine + NADP(+) <-> H+ + L-2-amino-3-oxobutanoate + NADPH | cytoplasm | 1.1.1.381 | ORA1 [YMR226C] | 12535615
glycine C-acetyltransferase | CoA + L-2-amino-3-oxobutanoate -> acetyl-CoA + L-glycine | cytoplasm | - | - | 3086094
L-2-amino-3-oxobutanoate decarboxylation (spontaneous) | H+ + L-2-amino-3-oxobutanoate -> aminoacetone + CO2 | cytoplasm | - | - | -
Aminoacetone:oxygen oxidoreductase(deaminating)(flavin-containing) | aminoacetone + H2O + oxygen -> ammonium + hydrogen peroxide + methylglyoxal | cytoplasm | - | - | 3086094
L-serine dehydrogenase | L-serine + NADP(+) -> H+ + L-alpha-formylglycine + NADPH | cytoplasm | 1.1.1.381 | ORA1 [YMR226C] | 12535615
glycine hydroxymethyltransferase | L-serine + THF <-> 5,10-methylenetetrahydrofolate + H2O + L-glycine | mitochondrion | 2.1.2.1 | SHM1 [YBR263W] | 22672422, 8852837
glycine cleavage system | L-glycine + NAD + THF -> 5,10-methylenetetrahydrofolate + ammonium + CO2 + NADH | mitochondrion | 1.4.4.2, 1.8.1.4, 2.1.2.10 | GCV3 [YAL044C] and GCV1 [YDR019C] and LPD1 [YFL018C] and GCV2 [YMR189W] | -
glycine-cleavage complex (lipoamide) | dihydrolipoamide + NAD -> H+ + lipoamide + NADH | mitochondrion | 1.2.4.2, 1.4.4.2, 1.8.1.4, 2.1.2.10, 2.3.1.61 | (GCV3 [YAL044C] and GCV1 [YDR019C] and LPD1 [YFL018C] and GCV2 [YMR189W]) or (KGD2 [YDR148C] and LPD1 [YFL018C] and KGD1 [YIL125W]) | -
L-allo-threonine aldolase | L-allothreonine -> acetaldehyde + L-glycine | cytoplasm | 4.1.2.48 | GLY1 [YEL046C] | 9151955
phosphoglycerate dehydrogenase | 3-phosphonato-D-glycerate(3-) + NAD -> 3-phospho-hydroxypyruvate + H+ + NADH | cytoplasm | 1.1.1.399, 1.1.1.95 | SER3 [YER081W] or SER33 [YIL074C] | 12525494
phosphoserine transaminase | 3-phospho-hydroxypyruvate + L-glutamate -> 2-oxoglutarate + 3-phospho-serine | cytoplasm | 2.6.1.52 | SER1 [YOR184W] | 8017107
phosphoglycerate dehydrogenase | NAD + 2-hydroxyglutarate <-> 2-oxoglutarate + H+ + NADH | cytoplasm | 1.1.1.95 | SER33 [YIL074C] or SER3 [YER081W] | -
phosphoserine phosphatase (L-serine) | 3-phospho-serine + H2O -> L-serine + phosphate | cytoplasm | 3.1.3.3 | SER2 [YGR208W] | 1326413
cystathionine beta-synthase | L-homocysteine + L-serine -> H2O + L-cystathionine | cytoplasm | 4.2.1.22 | CYS4 [YGR155W] | 10766767
acid phosphatase / phosphotransferase | H2O + O-phospho-L-threonine -> L-threonine + phosphate | cytoplasm | 3.1.3.- | - | -
D-O-Phosphoserine phosphohydrolase | H2O + O-phosphonatooxy-D-serine(2-) <-> phosphate + D-Serine | cytoplasm | 3.1.3.3 | - | -

Genes: HOM3, HOM2, CYS4, GCV3, GCV1, LPD1, GCV2, SHM2, SHM1, KGD2, KGD1, HOM6, THR1, GLY1, ORA1, SER3, SER33, SER2, SER1, THR4